EMBL GEMs Cardinium endosymbiont cEper1 of Encarsia pergandiella: Cysteine Metabolism
Organism: Cardinium endosymbiont cEper1 of Encarsia pergandiella
5 reactions and 6 genes.
The model file names no subsystems; reactions are grouped by the subsystem or pathway that their identifiers have in BiGG, VMH, KEGG or MetaCyc, so a group may be only a fragment of its pathway.

- Cys-Gly + H2O → L-Cysteine + Glycine in the cytosol. Alanyl aminopeptidase (cys-gly) (EC 3.4.13.18), encoded by WP_014934890.1 or WP_014934939.1.
- L-Cysteine + H2O → Hydrogen sulfide + Ammonium + Pyruvate in the cytosol. Cysteine Desulfhydrase (EC 4.4.1.8), encoded by WP_014934373.1.
- ATP + GTP + H2O + Sulfate → Adenosine 5'-phosphosulfate + GDP + Phosphate + Diphosphate in the cytosol. Sulfate adenyltransferase (EC 2.7.7.4), encoded by WP_014934481.1.
- Acetyl-CoA + L-Serine ⇌ O-Acetyl-L-serine + CoA in the cytosol. Serine O-acetyltransferase (EC 2.3.1.30), encoded by WP_014934413.1.
- O-Acetyl-L-serine + Thiosulfate → Acetate + S-Sulfo-L-cysteine in the cytosol. O-acetyl-L-serine sulfhydrylase (EC 2.5.1.47), encoded by WP_014934661.1.

Genes: WP_014934890.1, WP_014934939.1, WP_014934373.1, WP_014934481.1, WP_014934413.1, WP_014934661.1